One subsystem of AGORA2 Enterococcus faecalis 7430821 4, a genome-scale metabolic model of Enterococcus faecalis 7430821 4, version 2.01: 22 reactions and 16 genes.

reaction | equation | compartment | EC | gene rule | PMID
Carbamoyl-Phosphate Synthase (Glutamine-Hydrolysing) | 2 ATP + L-glutamine + Water + Bicarbonate -> 2 ADP + Carbamoyl phosphate + L-glutamate + 2 proton + hydrogenphosphate | cytosol | 6.3.5.5 | 1151208.3.853_4.peg or 1151208.3.854_1.peg | -
aspartate carbamoyltransferase | L-aspartate + Carbamoyl phosphate -> N-Carbamoyl-L-aspartate + proton + hydrogenphosphate | cytosol | 2.1.3.2 | 1151208.3.851_5.peg | -
Dihydroorotase | (S)-dihydroorotate + Water <-> N-Carbamoyl-L-aspartate + proton | cytosol | 3.5.2.3 | 1151208.3.852_6.peg | -
CTP Synthase (Glutamine) | ATP + L-glutamine + Water + UTP -> ADP + CTP + L-glutamate + 2 proton + hydrogenphosphate | cytosol | 6.3.4.2 | 1151208.3.1369_19.peg | -
Fumarate dependent DHORD | (S)-dihydroorotate + Fumarate -> Orotate + Succinate | cytosol | 1.3.98.1 | 1151208.3.251_8.peg or 1151208.3.2577_9.peg | -
Orotidine-5-phosphate pyrophosphate phosphoribosyltransferase | Orotate + 5-Phospho-alpha-D-ribose 1-diphosphate -> Orotidine 5-phosphate + Diphosphate | cytosol | 2.4.2.10 | 1151208.3.858_13.peg | -
Orotidine-5-Phosphate Decarboxylase | proton + Orotidine 5-phosphate -> Carbon dioxide + UMP | cytosol | 4.1.1.23 | 1151208.3.857_14.peg | -
Uridine Kinase (ATP:Uridine) | ATP + Uridine -> ADP + proton + UMP | cytosol | 2.7.1.213, 2.7.1.48 | QAA_RS12040 | -
cytidine kinase (dCTP:Cytidine) | Cytidine + dCTP -> CMP + dCDP + proton | cytosol | 2.7.1.48 | QAA_RS12040 | -
cytidine kinase (dUTP:Cytidine) | Cytidine + dUTP -> CMP + dUDP + proton | cytosol | 2.7.1.48 | QAA_RS12040 | -
cytidine kinase (dATP:Cytidine) | Cytidine + dATP -> CMP + dADP + proton | cytosol | 2.7.1.48 | QAA_RS12040 | -
cytidine kinase (dGTP:Cytidine) | Cytidine + dGTP -> CMP + dGDP + proton | cytosol | 2.7.1.48 | QAA_RS12040 | -
cytidine kinase (dTTP:Cytidine) | Cytidine + dTTP -> CMP + dTDP + proton | cytosol | 2.7.1.48 | QAA_RS12040 | -
uridine kinase (GTP:Uridine) | GTP + Uridine -> GDP + proton + UMP | cytosol | 2.7.1.48 | QAA_RS12040 | -
uridine kinase (ITP:Uridine) | ITP(3-) + Uridine -> proton + IDP(3-) + UMP | cytosol | 2.7.1.48 | QAA_RS12040 | -
uridine kinase (UTP:Uridine) | Uridine + UTP -> proton + UDP + UMP | cytosol | 2.7.1.48 | QAA_RS12040 | -
uridine kinase (dCTP:Uridine) | dCTP + Uridine -> dCDP + proton + UMP | cytosol | 2.7.1.48 | QAA_RS12040 | -
uridine kinase (dUTP:Uridine) | dUTP + Uridine -> dUDP + proton + UMP | cytosol | 2.7.1.48 | QAA_RS12040 | -
uridine kinase (dATP:Uridine) | dATP + Uridine -> dADP + proton + UMP | cytosol | 2.7.1.48 | QAA_RS12040 | -
uridine kinase (dGTP:Uridine) | dGTP + Uridine -> dGDP + proton + UMP | cytosol | 2.7.1.48 | QAA_RS12040 | -
uridine kinase (dTTP:Uridine) | dTTP + Uridine -> dTDP + proton + UMP | cytosol | 2.7.1.48 | QAA_RS12040 | -
yUMP synthetase | alpha-D-Ribose 5-phosphate + uracil <-> Water + Pseudouridine 5-phosphate | cytosol | 4.2.1.70 | ((QAA_RS15305 or QAA_RS14640) and QAA_RS09620) or (QAA_RS12760 and unknown gene and QAA_RS07695 and QAA_RS08720 and unknown genes | -

Subsystem: Pyrimidine synthesis